AGORA2 Escherichia coli 3431: Glycerophospholipid metabolism (part 1 of 2)
Organism: Escherichia coli 3431
209 reactions and 74 genes.

1. 2-Acyl-1-(1-alkenyl)-sn-glycero-3-phosphate hydrolase
   2-Acyl-1-(1-Alkenyl)-Sn-Glycero-3-Phosphate + H2O <-> 1-Alkenyl-2-acylglycerol + 2 H+ + phosphate  (cytosol)
   Genes: WP_001299673.1

2. CDPcholine:1-alkenyl-2-acylglycerol cholinephosphotransferase
   1-Alkenyl-2-acylglycerol + CDPcholine <-> Choline plasmalogen + CMP + H+  (cytosol)
   Genes: WP_001297350.1

3. Acetyl-CoA:1-alkyl-sn-glycero-3-phosphate 2-O-acetyltransferase
   1-alkyl-sn-glycerol 3-phosphate(1-) + Acetyl-CoA + H+ <-> 2-Acetyl-1-alkyl-sn-glycero-3-phosphate + CoA  (cytosol)
   Genes: EC3431_RS0125200 or WP_000989422.1

4. 14-methyl-hexa-decanoyl-ACP[acyl-carrier-protein] transferase, EC 2.3.1.180
   14-methyl-hexa-decanoyl-ACP + CoA <-> acyl carrier protein + fa12coa,Anteiso-C17:0 CoA Anteisoheptadecanoyl-CoA  (cytosol)
   Genes: EC3431_RS15925

5. 2-methylbutanoyl-CoA[acyl-carrier-protein] transferase, EC 2.3.1.180
   2-methylbutanoyl-CoA(4-) + acyl carrier protein <-> 2-methylbutanoyl-ACP,2-methylbutyryl-ACP + CoA  (cytosol)
   Genes: EC3431_RS15925

6. 12-methyl-tetra-decanoyl-ACP[acyl-carrier-protein] transferase, EC 2.3.1.180
   12-methyl-tetra-decanoyl-ACP + CoA <-> acyl carrier protein + fa4coa,Anteiso-C15:0 CoA Anteisopentadecanoyl-CoA  (cytosol)
   Genes: EC3431_RS15925

7. 2-methylpropionyl-CoA[acyl-carrier-protein] transferase, EC 2.3.1.180
   acyl carrier protein + isobutyryl-CoA(4-) <-> 2-methylpropionyl-ACP,isobutyryl-ACP + CoA  (cytosol)
   Genes: EC3431_RS15925

8. 14-methyl-pentadecanoyl-ACP[acyl-carrier-protein] transferase, EC 2.3.1.180
   14-methyl-pentadecanoyl-ACP + CoA <-> acyl carrier protein + fa6coa,Iso-C16:0 CoA Isohexadecanoyl-CoA  (cytosol)
   Genes: EC3431_RS15925

9. 15-methyl-hexa-decanoyl-ACP[acyl-carrier-protein] transferase, EC 2.3.1.180
   15-methyl-hexa-decanoyl-ACP + CoA <-> acyl carrier protein + fa11coa, Iso-C17:0 CoA Isoheptadecanoyl-CoA  (cytosol)
   Genes: EC3431_RS15925

10. 13-methyl-tetra-decanoyl-ACP[acyl-carrier-protein] transferase, EC 2.3.1.180
   13-methyl-tetra-decanoyl-ACP + CoA <-> acyl carrier protein + fa3coa,Iso-C15:0 CoA Isopentadecanoyl-CoA  (cytosol)
   Genes: EC3431_RS15925

11. 12-methyl-tridecanoyl-ACP[acyl-carrier-protein] transferase, EC 2.3.1.180
   12-methyl-tridecanoyl-ACP + CoA <-> acyl carrier protein + fa1coa,Iso-C14:0 CoA Isotetradecanoyl-CoA  (cytosol)
   Genes: EC3431_RS15925

12. 3-methylbutanoyl-CoA[acyl-carrier-protein] transferase, EC 2.3.1.180
   acyl carrier protein + Isovaleryl-CoA <-> 3-methylbutanoyl-ACP,isovaleryl-ACP + CoA  (cytosol)
   Genes: EC3431_RS15925

13. hexadecanoyl-ACP[acyl-carrier-protein] transferase, EC 2.3.1.180
   CoA + Palmitoyl-ACP (n-C16:0ACP) <-> acyl carrier protein + Palmitoyl-CoA (n-C16:0CoA)  (cytosol)
   Genes: EC3431_RS15925

14. stearyl-ACP[acyl-carrier-protein] transferase, EC 2.3.1.180
   CoA + Octadecanoyl-ACP (n-C18:0ACP) <-> acyl carrier protein + Stearoyl-CoA (n-C18:0CoA)  (cytosol)
   Genes: EC3431_RS15925

15. tetradecanoyl-ACP[acyl-carrier-protein] transferase, EC 2.3.1.180
   CoA + Myristoyl-ACP (n-C14:0ACP) <-> acyl carrier protein + Tetradecanoyl-CoA (n-C14:0CoA)  (cytosol)
   Genes: EC3431_RS15925

16. myristoyl-1-acylglycerol-3-phosphate O-acyltransferase, EC 2.3.1.51
   1-tetradecanoyl-sn-glycerol 3-phosphate + Tetradecanoyl-CoA (n-C14:0CoA) -> CoA + 1,2-ditetradecanoyl-sn-glycerol 3-phosphate  (cytosol)
   Genes: WP_000965722.1 or EC3431_RS01135

17. CDP-diacylglycerol synthetase (n-C14:0), EC 2.7.7.41
   CTP + H+ + 1,2-ditetradecanoyl-sn-glycerol 3-phosphate -> CDP-1,2-ditetradecanoylglycerol + Diphosphate  (cytosol)
   Genes: WP_000922446.1 or EC3431_RS07880

18. CDP-Diacylglycerol pyrophostatase (n-C14:0), EC 3.6.1.26
   CDP-1,2-ditetradecanoylglycerol + H2O -> CMP + 2 H+ + 1,2-ditetradecanoyl-sn-glycerol 3-phosphate  (cytosol)
   Genes: WP_001326656.1 or EC3431_RS13885

19. Phosphatidylglycerol synthase (n-C14:0), EC 2.7.8.5
   CDP-1,2-ditetradecanoylglycerol + Glycerol 3-phosphate -> CMP + H+ + Phosphatidylglycerophosphate (ditetradecanoyl, n-C14:0)  (cytosol)
   Genes: EC3431_RS14530 or WP_001160187.1

20. phosphatidylglycerol phosphate phosphatase (n-C14:0), EC 3.1.3.27
   H2O + Phosphatidylglycerophosphate (ditetradecanoyl, n-C14:0) -> Phosphatidylglycerol (ditetradecanoyl, n-C14:0) + phosphate  (cytosol)
   Genes: (WP_000154044.1 or EC3431_RS09075) or (WP_001256541.1 or EC3431_RS20970)

21. myristoyl-cardiolipin synthase, EC 2.7.8.-
   2 Phosphatidylglycerol (ditetradecanoyl, n-C14:0) <-> cardiolipin (tetratetradecanoyl, n-C14:0) + Glycerol  (cytosol)
   Genes: EC3431_RS06435 or EC3431_RS22730

22. palmitoyl-cardiolipin synthase, EC 2.7.8.-
   2 Phosphatidylglycerol (dihexadecanoyl, n-C16:0) <-> cardiolipin (tetrahexadecanoyl, n-C16:0) + Glycerol  (cytosol)
   Genes: EC3431_RS06435 or EC3431_RS22730

23. stearoyl-cardiolipin synthase, EC 2.7.8.-
   2 Phosphatidylglycerol (dioctadecanoyl, n-C18:0) <-> cardiolipin (tetraoctadecanoyl, n-C18:0) + Glycerol  (cytosol)
   Genes: EC3431_RS22730 or EC3431_RS06435

24. anteisopentadecanoyl-cardiolipin synthase, EC 2.7.8.-
   2 Phosphatidylglycerol (12-methyl-tetradecanoyl, anteiso-C15) <-> cardiolipin (12-methyl-tetradecanoyl, anteiso-C15) + Glycerol  (cytosol)
   Genes: EC3431_RS22730 or EC3431_RS06435

25. anteisoheptadecanoyl-cardiolipin synthase, EC 2.7.8.-
   2 Phosphatidylglycerol (14-methyl-hexadecanoyl, anteiso-C17) <-> cardiolipin (14-methyl-hexadecanoyl, anteiso-C17) + Glycerol  (cytosol)
   Genes: EC3431_RS06435 or EC3431_RS22730

26. isotetradecanoyl-cardiolipin synthase, EC 2.7.8.-
   2 Phosphatidylglycerol (12-methyltridecanoyl, iso-C14) <-> cardiolipin (12-methyl-tridecanoyl, iso-C14) + Glycerol  (cytosol)
   Genes: EC3431_RS22730 or EC3431_RS06435

27. isopentadecanoyl-cardiolipin synthase, EC 2.7.8.-
   2 Phosphatidylglycerol (13-methyltetradecanoyl, iso-C15) <-> cardiolipin (13-methyl-tetradecanoyl, iso-C15) + Glycerol  (cytosol)
   Genes: EC3431_RS06435 or EC3431_RS22730

28. isohexadecanoyl-cardiolipin synthase, EC 2.7.8.-
   2 Phosphatidylglycerol (14-methylpentadecanoyl, iso-C16) <-> cardiolipin (14-methyl-pentadecanoyl, iso-C16) + Glycerol  (cytosol)
   Genes: EC3431_RS22730 or EC3431_RS06435

29. isoheptadecanoyl-cardiolipin synthase, EC 2.7.8.-
   2 Phosphatidylglycerol (15-methyl-hexadecanoyl, iso-C17) <-> cardiolipin (15-methyl-hexadecanoyl, iso-C17) + Glycerol  (cytosol)
   Genes: EC3431_RS22730 or EC3431_RS06435

30. Glycerol dehydrogenase, EC 1.1.1.6
   Glycerol + NAD+ -> glycerone + H+ + NADH  (cytosol)
   Genes: (EC3431_RS09820 or WP_000374004.1 or EC3431_RS13755) or (EC3431_RS13755 or WP_000374004.1 or EC3431_RS09820)

31. Glycerol Kinase, EC 2.7.1.30
   ATP + Glycerol -> ADP + Glycerol 3-phosphate + H+  (cytosol)
   Genes: WP_000136788.1 or EC3431_RS13845

32. glycerol-3-phosphate acyltransferase (C12:0), EC 2.3.1.15
   Dodecanoyl-ACP (n-C12:0ACP) + Glycerol 3-phosphate -> 1-acyl-sn-glycerol 3-phosphate(2-) + acyl carrier protein  (cytosol)
   Genes: (EC3431_RS13285 or WP_001272796.1) or (EC3431_RS11765 and EC3431_RS15935)

33. 1-tetradecanoyl-sn-glycerol 3-phosphate O-acyltransferase (n-C12:0), EC 2.3.1.51
   1-acyl-sn-glycerol 3-phosphate(2-) + Dodecanoyl-ACP (n-C12:0ACP) -> acyl carrier protein + 1,2-didodecanoyl-sn-glycerol 3-phosphate  (cytosol)
   Genes: WP_000965722.1 or EC3431_RS01135

34. CDP-diacylglycerol synthetase (n-C12:0), EC 2.7.7.41
   CTP + H+ + 1,2-didodecanoyl-sn-glycerol 3-phosphate -> CDP-1,2-didodecanoylglycerol + Diphosphate  (cytosol)
   Genes: EC3431_RS07880 or WP_000922446.1

35. CDP-Diacylglycerol pyrophostatase (n-C12:0), EC 3.6.1.26
   CDP-1,2-didodecanoylglycerol + H2O -> CMP + 2 H+ + 1,2-didodecanoyl-sn-glycerol 3-phosphate  (cytosol)
   Genes: EC3431_RS13885 or WP_001326656.1

36. Phosphatidylglycerol synthase (n-C12:0), EC 2.7.8.5
   CDP-1,2-didodecanoylglycerol + Glycerol 3-phosphate -> CMP + H+ + Phosphatidylglycerophosphate (didodecanoyl, n-C12:0)  (cytosol)
   Genes: WP_001160187.1 or EC3431_RS14530

37. phosphatidylglycerol phosphate phosphatase (n-C14:0), EC 3.1.3.27
   H2O + Phosphatidylglycerophosphate (didodecanoyl, n-C12:0) -> Phosphatidylglycerol (didodecanoyl, n-C12:0) + phosphate  (cytosol)
   Genes: (WP_000154044.1 or EC3431_RS09075) or (EC3431_RS20970 or WP_001256541.1)

38. Phosphatidylserine syntase (n-C12:0), EC 2.7.8.8
   CDP-1,2-didodecanoylglycerol + L-serine -> CMP + H+ + phosphatidylserine (didodecanoyl, n-C12:0)  (cytosol)
   Genes: EC3431_RS03355

39. Phosphatidylserine decarboxylase (n-C12:0), EC 4.1.1.65
   H+ + phosphatidylserine (didodecanoyl, n-C12:0) -> CO2 + phosphatidylethanolamine (didodecanoyl, n-C12:0)  (cytosol)
   Genes: WP_000934938.1 or EC3431_RS12585

40. Lysophospholipase L1 (2-acylglycerophosphotidate, n-C12:0), EC 3.1.1.5
   1-acyl-sn-glycerol 3-phosphate(2-) + H2O -> laurate + Glycerol 3-phosphate + H+  (cytosol)
   Genes: WP_000487654.1 or EC3431_RS18085

41. glycerol-3-phosphate acyltransferase (C14:0), EC 2.3.1.15
   Glycerol 3-phosphate + Myristoyl-ACP (n-C14:0ACP) -> 1-tetradecanoyl-sn-glycerol 3-phosphate + acyl carrier protein  (cytosol)
   Genes: (WP_001272796.1 or EC3431_RS13285) or (EC3431_RS11765 and EC3431_RS15935)

42. 1-tetradecanoyl-sn-glycerol 3-phosphate O-acyltransferase (n-C14:0), EC 2.3.1.51
   1-tetradecanoyl-sn-glycerol 3-phosphate + Myristoyl-ACP (n-C14:0ACP) -> acyl carrier protein + 1,2-ditetradecanoyl-sn-glycerol 3-phosphate  (cytosol)
   Genes: EC3431_RS01135 or WP_000965722.1

43. Lysophospholipase L1 (2-acylglycerophosphotidate, n-C14:0), EC 3.1.1.5
   1-tetradecanoyl-sn-glycerol 3-phosphate + H2O -> Glycerol 3-phosphate + H+ + tetradecanoate (n-C14:0)  (cytosol)
   Genes: EC3431_RS18085 or WP_000487654.1

44. glycerol-3-phosphate acyltransferase (C14:1), EC 2.3.1.15
   Glycerol 3-phosphate + cis-tetradec-7-enoyl-[acyl-carrier protein] (n-C14:1) -> 1-tetradec-7-enoyl-sn-glycerol 3-phosphate + acyl carrier protein  (cytosol)
   Genes: (WP_001272796.1 or EC3431_RS13285) or (EC3431_RS15935 and EC3431_RS11765)

45. 1-tetradec-7-enoyl-sn-glycerol 3-phosphate O-acyltransferase (n-C14:1), EC 2.3.1.51
   1-tetradec-7-enoyl-sn-glycerol 3-phosphate + cis-tetradec-7-enoyl-[acyl-carrier protein] (n-C14:1) -> acyl carrier protein + 1,2-ditetradec-7-enoyl-sn-glycerol 3-phosphate  (cytosol)
   Genes: EC3431_RS01135 or WP_000965722.1

46. CDP-diacylglycerol synthetase (n-C14:1), EC 2.7.7.41
   CTP + H+ + 1,2-ditetradec-7-enoyl-sn-glycerol 3-phosphate -> CDP-1,2-ditetradec-7-enoylglycerol + Diphosphate  (cytosol)
   Genes: WP_000922446.1 or EC3431_RS07880

47. CDP-Diacylglycerol pyrophostatase (n-C14:1), EC 3.6.1.26
   CDP-1,2-ditetradec-7-enoylglycerol + H2O -> CMP + 2 H+ + 1,2-ditetradec-7-enoyl-sn-glycerol 3-phosphate  (cytosol)
   Genes: WP_001326656.1 or EC3431_RS13885

48. Phosphatidylglycerol synthase (n-C14:1), EC 2.7.8.5
   CDP-1,2-ditetradec-7-enoylglycerol + Glycerol 3-phosphate -> CMP + H+ + Phosphatidylglycerophosphate (ditetradec-7-enoyl, n-C14:1)  (cytosol)
   Genes: EC3431_RS14530 or WP_001160187.1

49. phosphatidylglycerol phosphate phosphatase (n-C14:1), EC 3.1.3.27
   H2O + Phosphatidylglycerophosphate (ditetradec-7-enoyl, n-C14:1) -> Phosphatidylglycerol (ditetradec-7-enoyl, n-C14:1) + phosphate  (cytosol)
   Genes: (WP_000154044.1 or EC3431_RS09075) or (WP_001256541.1 or EC3431_RS20970)

50. Phosphatidylserine syntase (n-C14:1), EC 2.7.8.8
   CDP-1,2-ditetradec-7-enoylglycerol + L-serine -> CMP + H+ + phosphatidylserine (ditetradec-7-enoyl, n-C14:1)  (cytosol)
   Genes: EC3431_RS03355

51. Phosphatidylserine decarboxylase (n-C14:1), EC 4.1.1.65
   H+ + phosphatidylserine (ditetradec-7-enoyl, n-C14:1) -> CO2 + phosphatidylethanolamine (ditetradec-7-enoyl, n-C14:1)  (cytosol)
   Genes: EC3431_RS12585 or WP_000934938.1

52. Lysophospholipase L1 (2-acylglycerophosphotidate, n-C14:1), EC 3.1.1.5
   1-tetradec-7-enoyl-sn-glycerol 3-phosphate + H2O -> Glycerol 3-phosphate + H+ + tetradecenoate (n-C14:1)  (cytosol)
   Genes: WP_000487654.1 or EC3431_RS18085

53. glycerol-3-phosphate acyltransferase (C16:0), EC 2.3.1.15
   Glycerol 3-phosphate + Palmitoyl-ACP (n-C16:0ACP) -> 1-hexadecanoyl-sn-glycerol 3-phosphate + acyl carrier protein  (cytosol)
   Genes: (WP_001272796.1 or EC3431_RS13285) or (EC3431_RS11765 and EC3431_RS15935)

54. palmitoyl-1-acylglycerol-3-phosphate O-acyltransferase, EC 2.3.1.51
   1-hexadecanoyl-sn-glycerol 3-phosphate + Palmitoyl-CoA (n-C16:0CoA) -> CoA + 1,2-dihexadecanoyl-sn-glycerol 3-phosphate  (cytosol)
   Genes: EC3431_RS01135 or WP_000965722.1

55. CDP-diacylglycerol synthetase (n-C16:0), EC 2.7.7.41
   CTP + H+ + 1,2-dihexadecanoyl-sn-glycerol 3-phosphate -> CDP-1,2-dihexadecanoylglycerol + Diphosphate  (cytosol)
   Genes: WP_000922446.1 or EC3431_RS07880

56. CDP-Diacylglycerol pyrophostatase (n-C16:0), EC 3.6.1.26
   CDP-1,2-dihexadecanoylglycerol + H2O -> CMP + 2 H+ + 1,2-dihexadecanoyl-sn-glycerol 3-phosphate  (cytosol)
   Genes: EC3431_RS13885 or WP_001326656.1

57. Phosphatidylglycerol synthase (n-C16:0), EC 2.7.8.5
   CDP-1,2-dihexadecanoylglycerol + Glycerol 3-phosphate -> CMP + H+ + Phosphatidylglycerophosphate (dihexadecanoyl, n-C16:0)  (cytosol)
   Genes: WP_001160187.1 or EC3431_RS14530

58. phosphatidylglycerol phosphate phosphatase (n-C16:0), EC 3.1.3.27
   H2O + Phosphatidylglycerophosphate (dihexadecanoyl, n-C16:0) -> Phosphatidylglycerol (dihexadecanoyl, n-C16:0) + phosphate  (cytosol)
   Genes: (WP_000154044.1 or EC3431_RS09075) or (EC3431_RS20970 or WP_001256541.1)

59. Phosphatidylserine syntase (n-C16:0), EC 2.7.8.8
   CDP-1,2-dihexadecanoylglycerol + L-serine -> CMP + H+ + phosphatidylserine (dihexadecanoyl, n-C16:0)  (cytosol)
   Genes: EC3431_RS03355

60. Phosphatidylserine decarboxylase (n-C16:0), EC 4.1.1.65
   H+ + phosphatidylserine (dihexadecanoyl, n-C16:0) -> CO2 + phosphatidylethanolamine (dihexadecanoyl, n-C16:0)  (cytosol)
   Genes: WP_000934938.1 or EC3431_RS12585

61. 1-hexadecanoyl-sn-glycerol 3-phosphate O-acyltransferase (n-C16:0), EC 2.3.1.51
   1-hexadecanoyl-sn-glycerol 3-phosphate + Palmitoyl-ACP (n-C16:0ACP) -> acyl carrier protein + 1,2-dihexadecanoyl-sn-glycerol 3-phosphate  (cytosol)
   Genes: WP_000965722.1 or EC3431_RS01135

62. Lysophospholipase L1 (2-acylglycerophosphotidate, n-C16:0), EC 3.1.1.5
   1-hexadecanoyl-sn-glycerol 3-phosphate + H2O -> Glycerol 3-phosphate + H+ + Hexadecanoate (n-C16:0)  (cytosol)
   Genes: EC3431_RS18085 or WP_000487654.1

63. glycerol-3-phosphate acyltransferase (C16:1), EC 2.3.1.15
   Glycerol 3-phosphate + cis-hexadec-9-enoyl-[acyl-carrier protein] (n-C16:1) -> 1-hexadec-9-enoyl-sn-glycerol 3-phosphate + acyl carrier protein  (cytosol)
   Genes: (WP_001272796.1 or EC3431_RS13285) or (EC3431_RS11765 and EC3431_RS15935)

64. 1-hexadec-7-enoyl-sn-glycerol 3-phosphate O-acyltransferase (n-C16:1), EC 2.3.1.51
   1-hexadec-9-enoyl-sn-glycerol 3-phosphate + cis-hexadec-9-enoyl-[acyl-carrier protein] (n-C16:1) -> acyl carrier protein + 1,2-dihexadec-9-enoyl-sn-glycerol 3-phosphate  (cytosol)
   Genes: EC3431_RS01135 or WP_000965722.1

65. CDP-diacylglycerol synthetase (n-C16:1), EC 2.7.7.41
   CTP + H+ + 1,2-dihexadec-9-enoyl-sn-glycerol 3-phosphate -> CDP-1,2-dihexadec-9-enoylglycerol + Diphosphate  (cytosol)
   Genes: WP_000922446.1 or EC3431_RS07880

66. CDP-Diacylglycerol pyrophostatase (n-C16:1), EC 3.6.1.26
   CDP-1,2-dihexadec-9-enoylglycerol + H2O -> CMP + 2 H+ + 1,2-dihexadec-9-enoyl-sn-glycerol 3-phosphate  (cytosol)
   Genes: WP_001326656.1 or EC3431_RS13885

67. Phosphatidylglycerol synthase (n-C16:1), EC 2.7.8.5
   CDP-1,2-dihexadec-9-enoylglycerol + Glycerol 3-phosphate -> CMP + H+ + Phosphatidylglycerophosphate (dihexadec-9-enoyl, n-C16:1)  (cytosol)
   Genes: EC3431_RS14530 or WP_001160187.1

68. phosphatidylglycerol phosphate phosphatase (n-C16:1), EC 3.1.3.27
   H2O + Phosphatidylglycerophosphate (dihexadec-9-enoyl, n-C16:1) -> Phosphatidylglycerol (dihexadec-9-enoyl, n-C16:1) + phosphate  (cytosol)
   Genes: (EC3431_RS09075 or WP_000154044.1) or (WP_001256541.1 or EC3431_RS20970)

69. Phosphatidylserine syntase (n-C16:1), EC 2.7.8.8
   CDP-1,2-dihexadec-9-enoylglycerol + L-serine -> CMP + H+ + phosphatidylserine (dihexadec-9-enoyl, n-C16:1)  (cytosol)
   Genes: EC3431_RS03355

70. Phosphatidylserine decarboxylase (n-C16:1), EC 4.1.1.65
   H+ + phosphatidylserine (dihexadec-9-enoyl, n-C16:1) -> CO2 + phosphatidylethanolamine (dihexadec-9enoyl, n-C16:1)  (cytosol)
   Genes: EC3431_RS12585 or WP_000934938.1

71. Lysophospholipase L1 (2-acylglycerophosphotidate, n-C16:1), EC 3.1.1.5
   1-hexadec-9-enoyl-sn-glycerol 3-phosphate + H2O -> Glycerol 3-phosphate + H+ + Hexadecenoate (n-C16:1)  (cytosol)
   Genes: EC3431_RS18085 or WP_000487654.1

72. glycerol-3-phosphate acyltransferase (C18:0), EC 2.3.1.15
   Glycerol 3-phosphate + Octadecanoyl-ACP (n-C18:0ACP) -> 1-octadecanoyl-sn-glycerol 3-phosphate + acyl carrier protein  (cytosol)
   Genes: (EC3431_RS13285 or WP_001272796.1) or (EC3431_RS15935 and EC3431_RS11765)

73. stearoyl-1-acylglycerol-3-phosphate O-acyltransferase, EC 2.3.1.51
   1-octadecanoyl-sn-glycerol 3-phosphate + Stearoyl-CoA (n-C18:0CoA) -> CoA + 1,2-dioctadecanoyl-sn-glycerol 3-phosphate  (cytosol)
   Genes: WP_000965722.1 or EC3431_RS01135

74. CDP-diacylglycerol synthetase (n-C18:0), EC 2.7.7.41
   CTP + H+ + 1,2-dioctadecanoyl-sn-glycerol 3-phosphate -> CDP-1,2-dioctadecanoylglycerol + Diphosphate  (cytosol)
   Genes: EC3431_RS07880 or WP_000922446.1

75. CDP-Diacylglycerol pyrophostatase (n-C18:0), EC 3.6.1.26
   CDP-1,2-dioctadecanoylglycerol + H2O -> CMP + 2 H+ + 1,2-dioctadecanoyl-sn-glycerol 3-phosphate  (cytosol)
   Genes: WP_001326656.1 or EC3431_RS13885

76. Phosphatidylglycerol synthase (n-C18:0), EC 2.7.8.5
   CDP-1,2-dioctadecanoylglycerol + Glycerol 3-phosphate -> CMP + H+ + Phosphatidylglycerophosphate (dioctadecanoyl, n-C18:0)  (cytosol)
   Genes: WP_001160187.1 or EC3431_RS14530

77. phosphatidylglycerol phosphate phosphatase (n-C18:0), EC 3.1.3.27
   H2O + Phosphatidylglycerophosphate (dioctadecanoyl, n-C18:0) -> Phosphatidylglycerol (dioctadecanoyl, n-C18:0) + phosphate  (cytosol)
   Genes: (EC3431_RS09075 or WP_000154044.1) or (WP_001256541.1 or EC3431_RS20970)

78. Phosphatidylserine syntase (n-C18:0), EC 2.7.8.8
   CDP-1,2-dioctadecanoylglycerol + L-serine -> CMP + H+ + phosphatidylserine (dioctadecanoyl, n-C18:0)  (cytosol)
   Genes: EC3431_RS03355

79. Phosphatidylserine decarboxylase (n-C18:0), EC 4.1.1.65
   H+ + phosphatidylserine (dioctadecanoyl, n-C18:0) -> CO2 + phosphatidylethanolamine (dioctadecanoyl, n-C18:0)  (cytosol)
   Genes: EC3431_RS12585 or WP_000934938.1

80. 1-octadecanoyl-sn-glycerol 3-phosphate O-acyltransferase (n-C18:0), EC 2.3.1.51
   1-octadecanoyl-sn-glycerol 3-phosphate + Octadecanoyl-ACP (n-C18:0ACP) -> acyl carrier protein + 1,2-dioctadecanoyl-sn-glycerol 3-phosphate  (cytosol)
   Genes: WP_000965722.1 or EC3431_RS01135

81. Lysophospholipase L1 (2-acylglycerophosphotidate, n-C18:0), EC 3.1.1.5
   1-octadecanoyl-sn-glycerol 3-phosphate + H2O -> Glycerol 3-phosphate + H+ + octadecanoate (n-C18:0)  (cytosol)
   Genes: WP_000487654.1 or EC3431_RS18085

82. glycerol-3-phosphate acyltransferase (C18:1), EC 2.3.1.15
   Glycerol 3-phosphate + cis-octadec-11-enoyl-[acyl-carrier protein] (n-C18:1) -> 1-octadec-11-enoyl-sn-glycerol 3-phosphate + acyl carrier protein  (cytosol)
   Genes: (WP_001272796.1 or EC3431_RS13285) or (EC3431_RS15935 and EC3431_RS11765)

83. 1-octadec-7-enoyl-sn-glycerol 3-phosphate O-acyltransferase (n-C18:1), EC 2.3.1.51
   1-octadec-11-enoyl-sn-glycerol 3-phosphate + cis-octadec-11-enoyl-[acyl-carrier protein] (n-C18:1) -> acyl carrier protein + 1,2-dioctadec-11-enoyl-sn-glycerol 3-phosphate  (cytosol)
   Genes: WP_000965722.1 or EC3431_RS01135

84. CDP-diacylglycerol synthetase (n-C18:1), EC 2.7.7.41
   CTP + H+ + 1,2-dioctadec-11-enoyl-sn-glycerol 3-phosphate -> CDP-1,2-dioctadec-11-enoylglycerol + Diphosphate  (cytosol)
   Genes: EC3431_RS07880 or WP_000922446.1

85. CDP-Diacylglycerol pyrophostatase (n-C18:1), EC 3.6.1.26
   CDP-1,2-dioctadec-11-enoylglycerol + H2O -> CMP + 2 H+ + 1,2-dioctadec-11-enoyl-sn-glycerol 3-phosphate  (cytosol)
   Genes: WP_001326656.1 or EC3431_RS13885

86. Phosphatidylglycerol synthase (n-C18:1), EC 2.7.8.5
   CDP-1,2-dioctadec-11-enoylglycerol + Glycerol 3-phosphate -> CMP + H+ + Phosphatidylglycerophosphate (dioctadec-11-enoyl, n-C18:1)  (cytosol)
   Genes: WP_001160187.1 or EC3431_RS14530

87. phosphatidylglycerol phosphate phosphatase (n-C18:1), EC 3.1.3.27
   H2O + Phosphatidylglycerophosphate (dioctadec-11-enoyl, n-C18:1) -> Phosphatidylglycerol (dioctadec-11-enoyl, n-C18:1) + phosphate  (cytosol)
   Genes: (WP_000154044.1 or EC3431_RS09075) or (EC3431_RS20970 or WP_001256541.1)

88. Phosphatidylserine syntase (n-C18:1), EC 2.7.8.8
   CDP-1,2-dioctadec-11-enoylglycerol + L-serine -> CMP + H+ + phosphatidylserine (dioctadec-11-enoyl, n-C18:1)  (cytosol)
   Genes: EC3431_RS03355

89. Phosphatidylserine decarboxylase (n-C18:1), EC 4.1.1.65
   H+ + phosphatidylserine (dioctadec-11-enoyl, n-C18:1) -> CO2 + phosphatidylethanolamine (dioctadec-11-enoyl, n-C18:1)  (cytosol)
   Genes: EC3431_RS12585 or WP_000934938.1

90. Lysophospholipase L1 (2-acylglycerophosphotidate, n-C18:1), EC 3.1.1.5
   1-octadec-11-enoyl-sn-glycerol 3-phosphate + H2O -> Glycerol 3-phosphate + H+ + octadecenoate (n-C18:1)  (cytosol)
   Genes: EC3431_RS18085 or WP_000487654.1

91. anteisopentadecanoyl-glycerol-3-phosphate O-acyltransferase, EC 2.3.1.15
   fa4coa,Anteiso-C15:0 CoA Anteisopentadecanoyl-CoA + Glycerol 3-phosphate + H+ -> 1-anteisopentadecanoyl-sn-glycerol 3-phosphate (12-methyl-tetradecanoyl, anteiso-C15) + CoA  (cytosol)
   Genes: (EC3431_RS13285 or WP_001272796.1) or (EC3431_RS15935 and EC3431_RS11765)

92. anteisopentadecanoyl-1-acylglycerol-3-phosphate O-acyltransferase, EC 2.3.1.51
   1-anteisopentadecanoyl-sn-glycerol 3-phosphate (12-methyl-tetradecanoyl, anteiso-C15) + fa4coa,Anteiso-C15:0 CoA Anteisopentadecanoyl-CoA -> CoA + H+ + 1,2-dianteisopentadecanoyl-sn-glycerol 3-phosphate (12-methyl-tetradecanoyl, anteiso-C15)  (cytosol)
   Genes: WP_000965722.1 or EC3431_RS01135

93. anteisopentadecanoyl-phosphatidate cytidylyltransferase, EC 2.7.7.41
   CTP + H+ + 1,2-dianteisopentadecanoyl-sn-glycerol 3-phosphate (12-methyl-tetradecanoyl, anteiso-C15) -> CDP-1,2-dianteisopentadecanoylglycerol (12-methyl-tetradecanoyl, anteiso-C15) + Diphosphate  (cytosol)
   Genes: EC3431_RS07880 or WP_000922446.1

94. anteisopentadecanoyl-CDPdiacylglycerolsn-glycerol-3-phosphate 3-phosphatidyltransferase, EC 2.7.8.5
   CDP-1,2-dianteisopentadecanoylglycerol (12-methyl-tetradecanoyl, anteiso-C15) + Glycerol 3-phosphate -> CMP + H+ + Phosphatidylglycerophosphate (12-methyl-tetradecanoyl, anteiso-C15)  (cytosol)
   Genes: WP_001160187.1 or EC3431_RS14530

95. anteisopentadecanoyl-Phosphatidylglycerophosphate phosphohydrolase, EC 3.1.3.27
   H2O + Phosphatidylglycerophosphate (12-methyl-tetradecanoyl, anteiso-C15) -> Phosphatidylglycerol (12-methyl-tetradecanoyl, anteiso-C15) + phosphate  (cytosol)
   Genes: (EC3431_RS09075 or WP_000154044.1) or (WP_001256541.1 or EC3431_RS20970)

96. anteisopentadecanoyl-CDPdiacylglycerol-serine O-phosphatidyltransferase, EC 2.7.8.8
   CDP-1,2-dianteisopentadecanoylglycerol (12-methyl-tetradecanoyl, anteiso-C15) + L-serine -> CMP + H+ + Phosphatidylserine (12-methyl-tetradecanoyl, anteiso-C15)  (cytosol)
   Genes: EC3431_RS03355

97. anteisopentadecanoyl-phosphatidylserine decarboxylase, EC 4.1.1.65
   H+ + Phosphatidylserine (12-methyl-tetradecanoyl, anteiso-C15) -> CO2 + Phosphatidylethanolamine (12-methyl-tetradecanoyl, anteiso-C15)  (cytosol)
   Genes: WP_000934938.1 or EC3431_RS12585

98. anteisoheptadecanoyl-glycerol-3-phosphate O-acyltransferase, EC 2.3.1.15
   fa12coa,Anteiso-C17:0 CoA Anteisoheptadecanoyl-CoA + Glycerol 3-phosphate -> 1-anteisoheptadecanoyl-sn-glycerol 3-phosphate (14-methyl-hexadecanoyl, anteiso-C17) + CoA  (cytosol)
   Genes: (EC3431_RS13285 or WP_001272796.1) or (EC3431_RS15935 and EC3431_RS11765)

99. anteisoheptadecanoyl-1-acylglycerol-3-phosphate O-acyltransferase, EC 2.3.1.51
   1-anteisoheptadecanoyl-sn-glycerol 3-phosphate (14-methyl-hexadecanoyl, anteiso-C17) + fa12coa,Anteiso-C17:0 CoA Anteisoheptadecanoyl-CoA -> CoA + 1,2-dianteisoheptadecanoyl-sn-glycerol 3-phosphate (14-methyl-hexadecanoyl, anteiso-C17)  (cytosol)
   Genes: EC3431_RS01135 or WP_000965722.1

100. anteisoheptadecanoyl-phosphatidate cytidylyltransferase, EC 2.7.7.41
   CTP + H+ + 1,2-dianteisoheptadecanoyl-sn-glycerol 3-phosphate (14-methyl-hexadecanoyl, anteiso-C17) -> CDP-1,2-dianteisoheptadecanoylglycerol (14-methyl-hexadecanoyl, anteiso-C17) + Diphosphate  (cytosol)
   Genes: EC3431_RS07880 or WP_000922446.1

101. anteisoheptadecanoyl-CDPdiacylglycerolsn-glycerol-3-phosphate 3-phosphatidyltransferase, EC 2.7.8.5
   CDP-1,2-dianteisoheptadecanoylglycerol (14-methyl-hexadecanoyl, anteiso-C17) + Glycerol 3-phosphate -> CMP + H+ + Phosphatidylglycerophosphate (14-methyl-hexadecanoyl, anteiso-C17)  (cytosol)
   Genes: EC3431_RS14530 or WP_001160187.1

102. anteisoheptadecanoyl-Phosphatidylglycerophosphate phosphohydrolase, EC 3.1.3.27
   H2O + Phosphatidylglycerophosphate (14-methyl-hexadecanoyl, anteiso-C17) -> Phosphatidylglycerol (14-methyl-hexadecanoyl, anteiso-C17) + phosphate  (cytosol)
   Genes: (EC3431_RS09075 or WP_000154044.1) or (WP_001256541.1 or EC3431_RS20970)

103. anteisoheptadecanoyl-CDPdiacylglycerol-serine O-phosphatidyltransferase, EC 2.7.8.8
   CDP-1,2-dianteisoheptadecanoylglycerol (14-methyl-hexadecanoyl, anteiso-C17) + L-serine -> CMP + H+ + Phosphatidylserine (14-methyl-hexadecanoyl, anteiso-C17)  (cytosol)
   Genes: EC3431_RS03355

104. anteisoheptadecanoyl-phosphatidylserine decarboxylase, EC 4.1.1.65
   H+ + Phosphatidylserine (14-methyl-hexadecanoyl, anteiso-C17) -> CO2 + Phosphatidylethanolamine (14-methyl-hexadecanoyl, anteiso-C17)  (cytosol)
   Genes: EC3431_RS12585 or WP_000934938.1

105. isotetradecanoyl-glycerol-3-phosphate O-acyltransferase, EC 2.3.1.15
   Glycerol 3-phosphate + H+ + fa1coa,Iso-C14:0 CoA Isotetradecanoyl-CoA -> 1-isotetradecanoyl-sn-glycerol 3-phosphate (12-methyl-tridecanoyl, iso-C14) + CoA  (cytosol)
   Genes: (WP_001272796.1 or EC3431_RS13285) or (EC3431_RS11765 and EC3431_RS15935)